AGORA2 Enterococcus faecium HF50203: Pyrimidine catabolism
Organism: Enterococcus faecium HF50203
7 reactions and 6 genes.

1. DCMP Deaminase, EC 3.5.4.12
   dCMP + H2O + H+ <-> dUMP + Ammonium  (cytosol)
   Genes: SS9_RS10220

2. Deoxycytidine Deaminase, EC 3.5.4.5
   Deoxycytidine + H2O + H+ -> Deoxyuridine + Ammonium  (cytosol)
   Genes: SS9_RS03490

3. NAD dependent dihydoorotic acid dehydrogenase
   (S)-dihydroorotate + NAD+ -> H+ + NADH + Orotate  (cytosol)
   Genes: 1157483.3.1517_10.peg or 1157483.3.1518_11.peg

4. DUTP Diphosphatase, EC 3.6.1.-, 3.6.1.23, 3.6.1.9
   dUTP + H2O -> dUMP + H+ + Diphosphate  (cytosol)
   Genes: SS9_RS15450

5. Cytidine Deaminase, EC 3.5.4.5
   Cytidine + H2O + H+ -> Ammonium + Uridine  (cytosol)
   Genes: SS9_RS03490

6. Pyrimidine-Nucleoside Phosphorylase (Uracil), EC 2.4.2.2, 2.4.2.3
   phosphate + Uridine <-> alpha-D-Ribose 1-phosphate + uracil  (cytosol)
   Genes: SS9_RS03480

7. pyrimidine nucleoside phosphorylase cytosine, EC 2.4.2.2
   cytosine + alpha-D-Ribose 1-phosphate <-> Cytidine + phosphate  (cytosol)
   Genes: SS9_RS03480

Genes: SS9_RS03490, SS9_RS10220, 1157483.3.1517_10.peg, 1157483.3.1518_11.peg, SS9_RS15450, SS9_RS03480